De Novo Triacylglycerol Biosynthesis TG(20:0/20:4(5Z,8Z,11Z,14Z)/22:6(4Z,7Z,10Z,13Z,16Z,19Z)) (SMP0076266, PW077282)

Organism: Bos taurus
Category: Metabolite Pathway / Metabolic
Propagated by homology from SMP0019270

Description:
A triglyceride (TG, triacylglycerol, TAG, or triacylglyceride) is an ester derived from glycerol and three fatty acids. Triglycerides are the main constituents of body fat in humans and other animals, as well as vegetable fat. They are also present in the blood to enable the bidirectional transference of adipose fat and blood glucose from the liver, and are a major component of human skin oils (Wikipedia). De novo biosynthesis of triglycerides is also known as the phosphatidic acid pathway, and it is mainly associated with the liver and adipose tissue. All membrane-localized enzymes are coloured dark green in the image. First, dihydroxyacetone phosphate (or glycerone phosphate) from glycolysis is used by the cytosolic enzyme glycerol-3-phosphate dehydrogenase [NAD(+)] to synthesize sn-glycerol 3-phosphate. Second, the mitochondrial outer membrane enzyme glycerol-3-phosphate acyltransferase esterifies an acyl-group to the sn-1 position of sn-glycerol 3-phosphate to form 1-acyl-sn-glycerol 3-phosphate (lysophosphatidic acid or LPA). The next three steps are localized to the endoplasmic reticulum membrane. The enzyme 1-acyl-sn-glycerol-3-phosphate acyltransferase converts LPA into phosphatidic acid (1,2-diacyl-sn-glycerol 3-phosphate) by esterifying an acyl-group to the sn-2 position of the glycerol backbone. Next, magnesium-dependent phosphatidate phosphatase catalyzes the conversion of phosphatidic acid into diacylglycerol. Last, the enzyme diacylglycerol O-acyltransferase synthesizes triacylglycerol from diacylglycerol and a fatty acyl-CoA.

Proteins:
Glycerol-3-phosphate dehydrogenase [NAD(+)], cytoplasmic (GPD1, Q5EA88); Dihydroxyacetone phosphate acyltransferase (GNPAT, A4IF87); Lipin 1 (LPIN1, E1BPE8); Diacylglycerol O-acyltransferase 1 (DGAT1, Q8MK44); 1-acyl-sn-glycerol-3-phosphate acyltransferase alpha (AGPAT1, Q95JH2)

Metabolites:
Arachidonyl-CoA; Coenzyme A; DG(20:0/20:4(5Z,8Z,11Z,14Z)/0:0); Dihydroxyacetone phosphate; Docosahexaenoyl-CoA; Eicosanoyl-CoA; Glycerol 3-phosphate; Hydrogen Ion; LPA(20:0/0:0); NAD; NADH; PA(20:0/20:4(5Z,8Z,11Z,14Z)); Phosphate; TG(20:0/20:4(5Z,8Z,11Z,14Z)/22:6(4Z,7Z,10Z,13Z,16Z,19Z)); Water

Reactions and transport:
1. NADH + Dihydroxyacetone phosphate + Hydrogen Ion => NAD + Glycerol 3-phosphate; enzyme: Glycerol-3-phosphate dehydrogenase [NAD(+)], cytoplasmic (GPD1)
2. Eicosanoyl-CoA + Glycerol 3-phosphate => Coenzyme A + LPA(20:0/0:0); enzyme: Dihydroxyacetone phosphate acyltransferase (GNPAT)
3. Transport: LPA(20:0/0:0) [Mitochondrial Outer Membrane] => LPA(20:0/0:0) [Endoplasmic Reticulum Membrane]
4. LPA(20:0/0:0) + Arachidonyl-CoA => Coenzyme A + PA(20:0/20:4(5Z,8Z,11Z,14Z)); enzyme: 1-acyl-sn-glycerol-3-phosphate acyltransferase alpha (AGPAT1)
5. Water + PA(20:0/20:4(5Z,8Z,11Z,14Z)) => DG(20:0/20:4(5Z,8Z,11Z,14Z)/0:0) + Phosphate; enzyme: Lipin 1 (LPIN1)
6. Docosahexaenoyl-CoA + DG(20:0/20:4(5Z,8Z,11Z,14Z)/0:0) => Coenzyme A + TG(20:0/20:4(5Z,8Z,11Z,14Z)/22:6(4Z,7Z,10Z,13Z,16Z,19Z)); enzyme: Diacylglycerol O-acyltransferase 1 (DGAT1)

Linked pathways:
Glycolysis via Dihydroxyacetone phosphate

References:
PMID 8944226, PMID 16305752, PMID 11860120, PMID 19393038, PMID 11827942, PMID 12077321